One subsystem of blankName (saracardoso/Metabolic_Models), a genome-scale metabolic model of Homo sapiens: 67 reactions and 17 genes.

1. MAR00156, EC 6.2.1.2
   AMP + butyryl-CoA + PPi <-> ATP + butyrate + CoA  (cytosol)
   Genes: ACSM3 or ACSM2B or ACSM1 or ACSM5 or ACSM2A or ACSM4

2. MAR00165, EC 6.2.1.2
   AMP + pentanoyl-CoA + PPi <-> ATP + CoA + valeric acid  (cytosol)
   Genes: ACSM3 or ACSM2B or ACSM1 or ACSM5 or ACSM2A or ACSM4

3. MAR00168, EC 6.2.1.2
   AMP + hexanoyl-CoA + PPi <-> ATP + CoA + hexanoic acid  (cytosol)
   Genes: ACSM3 or ACSM2B or ACSM1 or ACSM5 or ACSM2A or ACSM4

4. MAR00171, EC 6.2.1.2
   AMP + heptanoyl-CoA + PPi -> ATP + CoA + heptylic acid  (cytosol)
   Genes: ACSM3 or ACSM2B or ACSM1 or ACSM5 or ACSM2A or ACSM4 Closed in the default model.

5. MAR00174, EC 6.2.1.2
   AMP + octanoyl-CoA + PPi <-> ATP + CoA + octanoic acid  (cytosol)
   Genes: ACSM3 or ACSM2B or ACSM1 or ACSM5 or ACSM2A or ACSM4

6. MAR00177, EC 6.2.1.2
   AMP + nonanoyl-CoA + PPi -> ATP + CoA + nonanoic acid  (cytosol)
   Genes: ACSM3 or ACSM2B or ACSM1 or ACSM5 or ACSM2A or ACSM4 Closed in the default model.

7. MAR00180, EC 6.2.1.2
   AMP + decanoyl-CoA + PPi <-> ATP + CoA + decanoic acid  (cytosol)
   Genes: ACSM3 or ACSM2B or ACSM1 or ACSM5 or ACSM2A or ACSM4

8. MAR00184, EC 6.2.1.2
   AMP + PPi + undecanoyl-CoA -> ATP + CoA + undecylic acid  (cytosol)
   Genes: ACSM3 or ACSM2B or ACSM1 or ACSM5 or ACSM2A or ACSM4 Closed in the default model.

9. MAR00188, EC 6.2.1.3
   AMP + lauroyl-CoA + PPi -> ATP + CoA + lauric acid  (cytosol)
   Genes: ACSL4 or ACSBG1 or ACSL3 or ACSBG2 or SLC27A2 or ACSL1 or ACSL6 or ACSL5 or MEIKIN Closed in the default model.

10. MAR00192, EC 6.2.1.3
   AMP + PPi + tridecanoyl-CoA -> ATP + CoA + tridecylic acid  (cytosol)
   Genes: ACSL4 or ACSBG1 or ACSL3 or ACSBG2 or SLC27A2 or ACSL1 or ACSL6 or ACSL5 or MEIKIN Closed in the default model.

11. MAR00196, EC 6.2.1.3
   AMP + myristoyl-CoA + PPi -> ATP + CoA + myristic acid  (cytosol)
   Genes: ACSL4 or ACSBG1 or ACSL3 or ACSBG2 or SLC27A2 or ACSL1 or ACSL6 or ACSL5 or MEIKIN Closed in the default model.

12. MAR00200, EC 6.2.1.3
   (9E)-tetradecenoic acid + ATP + CoA <-> (9E)-tetradecenoyl-CoA + AMP + PPi  (cytosol)
   Genes: ACSL4 or ACSBG1 or ACSL3 or ACSBG2 or SLC27A2 or ACSL1 or ACSL6 or ACSL5 or MEIKIN

13. MAR00204, EC 6.2.1.3
   (7Z)-tetradecenoic acid + ATP + CoA -> (7Z)-tetradecenoyl-CoA + AMP + PPi  (cytosol)
   Genes: ACSL4 or ACSBG1 or ACSL3 or ACSBG2 or SLC27A2 or ACSL1 or ACSL6 or ACSL5 or MEIKIN Closed in the default model.

14. MAR00209, EC 6.2.1.3
   5-tetradecenoyl-CoA + AMP + PPi <-> ATP + CoA + physeteric acid  (cytosol)
   Genes: ACSL4 or ACSBG1 or ACSL3 or ACSBG2 or SLC27A2 or ACSL1 or ACSL6 or ACSL5 or MEIKIN

15. MAR00213, EC 6.2.1.3
   AMP + pentadecanoyl-CoA + PPi <-> ATP + CoA + pentadecylic acid  (cytosol)
   Genes: ACSL4 or ACSBG1 or ACSL3 or ACSBG2 or SLC27A2 or ACSL1 or ACSL6 or ACSL5 or MEIKIN

16. MAR00217, EC 6.2.1.3
   AMP + palmitoyl-CoA + PPi <-> ATP + CoA + palmitate  (cytosol)
   Genes: ACSL4 or ACSBG1 or ACSL3 or ACSBG2 or SLC27A2 or ACSL1 or ACSL6 or ACSL5 or MEIKIN
   Evidence: PMID 8584017, 10548543, 17379924, 17681178, 10548543

17. MAR00226, EC 6.2.1.3
   AMP + palmitoleoyl-CoA + PPi <-> ATP + CoA + palmitolate  (cytosol)
   Genes: ACSL4 or ACSBG1 or ACSL3 or ACSBG2 or SLC27A2 or ACSL1 or ACSL6 or ACSL5 or MEIKIN
   Evidence: PMID 8584017, 9784915, 10479480

18. MAR00233, EC 6.2.1.3
   7-hexadecenoyl-CoA + AMP + PPi -> 7-palmitoleic acid + ATP + CoA  (cytosol)
   Genes: ACSL4 or ACSBG1 or ACSL3 or ACSBG2 or SLC27A2 or ACSL1 or ACSL6 or ACSL5 or MEIKIN Closed in the default model.

19. MAR00237, EC 6.2.1.3
   AMP + heptadecanoyl-CoA + PPi <-> ATP + CoA + margaric acid  (cytosol)
   Genes: ACSL4 or ACSBG1 or ACSL3 or ACSBG2 or SLC27A2 or ACSL1 or ACSL6 or ACSL5 or MEIKIN

20. MAR00241, EC 6.2.1.3
   (10Z)-heptadecenoic acid + ATP + CoA -> (10Z)-heptadecenoyl-CoA + AMP + PPi  (cytosol)
   Genes: ACSL4 or ACSBG1 or ACSL3 or ACSBG2 or SLC27A2 or ACSL1 or ACSL6 or ACSL5 or MEIKIN Closed in the default model.

21. MAR00245, EC 6.2.1.3
   9-heptadecenoyl-CoA + AMP + PPi -> 9-heptadecylenic acid + ATP + CoA  (cytosol)
   Genes: ACSL4 or ACSBG1 or ACSL3 or ACSBG2 or SLC27A2 or ACSL1 or ACSL6 or ACSL5 or MEIKIN Closed in the default model.

22. MAR00249, EC 6.2.1.3
   AMP + PPi + stearoyl-CoA <-> ATP + CoA + stearate  (cytosol)
   Genes: ACSL4 or ACSBG1 or ACOT2 or ACSL3 or ACSBG2 or SLC27A2 or ACSL1 or ACSL6 or ACOT4 or ACSL5 or MEIKIN
   Evidence: PMID 8584017

23. MAR00255, EC 6.2.1.3
   (13Z)-octadecenoic acid + ATP + CoA -> (13Z)-octadecenoyl-CoA + AMP + PPi  (cytosol)
   Genes: ACSL4 or ACSBG1 or ACSL3 or ACSBG2 or SLC27A2 or ACSL1 or ACSL6 or ACSL5 or MEIKIN Closed in the default model.

24. MAR00271, EC 6.2.1.3
   (13Z)-octadecenoyl-CoA + AMP + PPi -> (7Z)-octadecenoic acid + ATP + CoA  (cytosol)
   Genes: ACSL4 or ACSBG1 or ACSL3 or ACSBG2 or SLC27A2 or ACSL1 or ACSL6 or ACSL5 or MEIKIN Closed in the default model.

25. MAR00259, EC 6.2.1.3
   AMP + cis-vaccenoyl-CoA + PPi <-> ATP + cis-vaccenic acid + CoA  (cytosol)
   Genes: ACSL4 or ACSBG1 or ACSL3 or ACSBG2 or SLC27A2 or ACSL1 or ACSL6 or ACSL5 or MEIKIN

26. MAR00263, EC 6.2.1.3
   ATP + CoA + oleate -> AMP + oleoyl-CoA + PPi  (cytosol)
   Genes: ACSL4 or ACSBG1 or ACSL3 or ACSBG2 or SLC27A2 or ACSL1 or ACSL6 or ACSL5 or MEIKIN
   Evidence: PMID 8584017 Closed in the default model.

27. MAR00267, EC 6.2.1.3
   (9E)-octadecenoyl-CoA + AMP + PPi -> ATP + CoA + elaidate  (cytosol)
   Genes: ACSL4 or ACSBG1 or ACSL3 or ACSBG2 or SLC27A2 or ACSL1 or ACSL6 or ACSL5 or MEIKIN Closed in the default model.

28. MAR00275, EC 6.2.1.3
   (6Z,9Z)-octadecadienoic acid + ATP + CoA -> (6Z,9Z)-octadecadienoyl-CoA + AMP + PPi  (cytosol)
   Genes: ACSL4 or ACSBG1 or ACSL3 or ACSBG2 or SLC27A2 or ACSL1 or ACSL6 or ACSL5 or MEIKIN Closed in the default model.

29. MAR00279, EC 6.2.1.3
   AMP + nonadecanoyl-CoA + PPi -> ATP + CoA + nonadecylic acid  (cytosol)
   Genes: ACSL4 or ACSBG1 or ACSL3 or ACSBG2 or SLC27A2 or ACSL1 or ACSL6 or ACSL5 or MEIKIN Closed in the default model.

30. MAR00283, EC 6.2.1.3
   AMP + eicosanoyl-CoA + PPi <-> ATP + CoA + eicosanoate  (cytosol)
   Genes: ACSL4 or ACSBG1 or ACSL3 or ACSBG2 or SLC27A2 or ACSL1 or ACSL6 or ACSL5 or MEIKIN

31. MAR00289, EC 6.2.1.3
   (13Z)-eicosenoic acid + ATP + CoA <-> (13Z)-eicosenoyl-CoA + AMP + PPi  (cytosol)
   Genes: ACSL4 or ACSBG1 or ACSL3 or ACSBG2 or SLC27A2 or ACSL1 or ACSL6 or ACSL5 or MEIKIN

32. MAR00293, EC 6.2.1.3
   (11Z)-eicosenoyl-CoA + AMP + PPi -> ATP + cis-gondoic acid + CoA  (cytosol)
   Genes: ACSL4 or ACSBG1 or ACSL3 or ACSBG2 or SLC27A2 or ACSL1 or ACSL6 or ACSL5 or MEIKIN Closed in the default model.

33. MAR00297, EC 6.2.1.3
   9-eicosenoic acid + ATP + CoA -> 9-eicosenoyl-CoA + AMP + PPi  (cytosol)
   Genes: ACSL4 or ACSBG1 or ACSL3 or ACSBG2 or SLC27A2 or ACSL1 or ACSL6 or ACSL5 or MEIKIN Closed in the default model.

34. MAR00301, EC 6.2.1.3
   (8Z,11Z)-eicosadienoyl-CoA + AMP + PPi <-> 8,11-eicosadienoic acid + ATP + CoA  (cytosol)
   Genes: ACSL4 or ACSBG1 or ACSL3 or ACSBG2 or SLC27A2 or ACSL1 or ACSL6 or ACSL5 or MEIKIN

35. MAR00305, EC 6.2.1.3
   (5Z,8Z,11Z)-eicosatrienoyl-CoA + AMP + PPi <-> ATP + CoA + mead acid  (cytosol)
   Genes: ACSL4 or ACSBG1 or ACSL3 or ACSBG2 or SLC27A2 or ACSL1 or ACSL6 or ACSL5 or MEIKIN

36. MAR00309, EC 6.2.1.3
   AMP + heneicosanoyl-CoA + PPi <-> ATP + CoA + henicosanoic acid  (cytosol)
   Genes: ACSL4 or ACSBG1 or ACSL3 or ACSBG2 or SLC27A2 or ACSL1 or ACSL6 or ACSL5 or MEIKIN

37. MAR00313, EC 6.2.1.3
   AMP + docosanoyl-CoA + PPi <-> ATP + behenic acid + CoA  (cytosol)
   Genes: ACSL4 or ACSBG1 or ACSL3 or ACSBG2 or SLC27A2 or ACSL1 or ACSL6 or ACSL5 or MEIKIN

38. MAR00319, EC 6.2.1.3
   (13Z)-docosenoyl-CoA + AMP + PPi <-> ATP + cis-erucic acid + CoA  (cytosol)
   Genes: ACSL4 or ACSBG1 or ACSL3 or ACSBG2 or SLC27A2 or ACSL1 or ACSL6 or ACSL5 or MEIKIN

39. MAR00323, EC 6.2.1.3
   (11Z)-docosenoyl-CoA + AMP + PPi <-> ATP + cis-cetoleic acid + CoA  (cytosol)
   Genes: ACSL4 or ACSBG1 or ACSL3 or ACSBG2 or SLC27A2 or ACSL1 or ACSL6 or ACSL5 or MEIKIN

40. MAR00327, EC 6.2.1.3
   AMP + PPi + tricosanoyl-CoA <-> ATP + CoA + tricosanoic acid  (cytosol)
   Genes: ACSL4 or ACSBG1 or ACSL3 or ACSBG2 or SLC27A2 or ACSL1 or ACSL6 or ACSL5 or MEIKIN

41. MAR00331, EC 6.2.1.3
   AMP + PPi + tetracosanoyl-CoA -> ATP + CoA + lignocerate  (cytosol)
   Genes: ACSL4 or ACSBG1 or ACSL3 or ACSBG2 or SLC27A2 or ACSL1 or ACSL6 or ACSL5 or MEIKIN Closed in the default model.

42. MAR00337, EC 6.2.1.3
   (15Z)-tetracosenoyl-CoA + AMP + PPi <-> ATP + CoA + nervonic acid  (cytosol)
   Genes: ACSL4 or ACSBG1 or ACSL3 or ACSBG2 or SLC27A2 or ACSL1 or ACSL6 or ACSL5 or MEIKIN

43. MAR00341, EC 6.2.1.3
   AMP + hexacosanoyl-CoA + PPi <-> ATP + cerotic acid + CoA  (cytosol)
   Genes: ACSL4 or ACSBG1 or ACSL3 or ACSBG2 or SLC27A2 or ACSL1 or ACSL6 or ACSL5 or MEIKIN

44. MAR00345, EC 6.2.1.3
   AMP + hexacosenoyl-CoA + PPi -> ATP + CoA + ximenic acid  (cytosol)
   Genes: ACSL4 or ACSBG1 or ACSL3 or ACSBG2 or SLC27A2 or ACSL1 or ACSL6 or ACSL5 or MEIKIN Closed in the default model.

45. MAR00349, EC 6.2.1.3
   AMP + linolenoyl-CoA + PPi <-> ATP + CoA + linolenate  (cytosol)
   Genes: ACSL4 or ACSBG1 or ACSL3 or ACSBG2 or SLC27A2 or ACSL1 or ACSL6 or ACSL5 or MEIKIN

46. MAR00353, EC 6.2.1.3
   (6Z,9Z,12Z,15Z)-octadecatetraenoyl-CoA + AMP + PPi <-> ATP + CoA + stearidonic acid  (cytosol)
   Genes: ACSL4 or ACSBG1 or ACSL3 or ACSBG2 or SLC27A2 or ACSL1 or ACSL6 or ACSL5 or MEIKIN

47. MAR00357, EC 6.2.1.3
   (8Z,11Z,14Z,17Z)-eicosatetraenoyl-CoA + AMP + PPi <-> ATP + CoA + omega-3-arachidonic acid  (cytosol)
   Genes: ACSL4 or ACSBG1 or ACSL3 or ACSBG2 or SLC27A2 or ACSL1 or ACSL6 or ACSL5 or MEIKIN

48. MAR00361, EC 6.2.1.3
   (5Z,8Z,11Z,14Z,17Z)-eicosapentaenoyl-CoA + AMP + PPi -> ATP + CoA + EPA  (cytosol)
   Genes: ACSL4 or ACSBG1 or ACSL3 or ACSBG2 or SLC27A2 or ACSL1 or ACSL6 or ACSL5 or MEIKIN
   Evidence: PMID 10479480, 9784915, 10479480, 9784915 Closed in the default model.

49. MAR00365, EC 6.2.1.3
   (7Z,10Z,13Z,16Z,19Z)-docosapentaenoyl-CoA + AMP + PPi <-> ATP + CoA + DPA  (cytosol)
   Genes: ACSL4 or ACSBG1 or ACSL3 or ACSBG2 or SLC27A2 or ACSL1 or ACSL6 or ACSL5 or MEIKIN

50. MAR00369, EC 6.2.1.3
   (9Z,12Z,15Z,18Z,21Z)-TPA + ATP + CoA -> (9Z,12Z,15Z,18Z,21Z)-tetracosapentaenoyl-CoA + AMP + PPi  (cytosol)
   Genes: ACSL4 or ACSBG1 or ACSL3 or ACSBG2 or SLC27A2 or ACSL1 or ACSL6 or ACSL5 or MEIKIN Closed in the default model.

51. MAR00373, EC 6.2.1.3
   (6Z,9Z,12Z,15Z,18Z,21Z)-THA + ATP + CoA <-> (6Z,9Z,12Z,15Z,18Z,21Z)-tetracosahexaenoyl-CoA + AMP + PPi  (cytosol)
   Genes: ACSL4 or ACSBG1 or ACSL3 or ACSBG2 or SLC27A2 or ACSL1 or ACSL6 or ACSL5 or MEIKIN
   Evidence: PMID 9784915, 9784915

52. MAR00377, EC 6.2.1.3
   (4Z,7Z,10Z,13Z,16Z,19Z)-docosahexaenoyl-CoA + AMP + PPi <-> ATP + CoA + DHA  (cytosol)
   Genes: ACSL4 or ACSBG1 or ACSL3 or ACSBG2 or SLC27A2 or ACSL1 or ACSL6 or ACSL5 or MEIKIN

53. MAR00381, EC 6.2.1.3
   (11Z,14Z,17Z)-eicosatrienoic acid + ATP + CoA -> (11Z,14Z,17Z)-eicosatrienoyl-CoA + AMP + PPi  (cytosol)
   Genes: ACSL4 or ACSBG1 or ACSL3 or ACSBG2 or SLC27A2 or ACSL1 or ACSL6 or ACSL5 or MEIKIN Closed in the default model.

54. MAR00385, EC 6.2.1.3
   13,16,19-docosatrienoic acid + ATP + CoA <-> 13,16,19-docosatrienoyl-CoA + AMP + PPi  (cytosol)
   Genes: ACSL4 or ACSBG1 or ACSL3 or ACSBG2 or SLC27A2 or ACSL1 or ACSL6 or ACSL5 or MEIKIN

55. MAR00389, EC 6.2.1.3
   10,13,16,19-docosatetraenoic acid + ATP + CoA -> 10,13,16,19-docosatetraenoyl-CoA + AMP + PPi  (cytosol)
   Genes: ACSL4 or ACSBG1 or ACSL3 or ACSBG2 or SLC27A2 or ACSL1 or ACSL6 or ACSL5 or MEIKIN Closed in the default model.

56. MAR00393, EC 6.2.1.3
   12,15,18,21-tetracosatetraenoic acid + ATP + CoA <-> 12,15,18,21-tetracosatetraenoyl-CoA + AMP + PPi  (cytosol)
   Genes: ACSL4 or ACSBG1 or ACSL3 or ACSBG2 or SLC27A2 or ACSL1 or ACSL6 or ACSL5 or MEIKIN

57. MAR00397, EC 6.2.1.3
   AMP + linoleoyl-CoA + PPi -> ATP + CoA + linoleate  (cytosol)
   Genes: ACSL4 or ACSBG1 or ACSL3 or ACSBG2 or SLC27A2 or ACSL1 or ACSL6 or ACSL5 or MEIKIN
   Evidence: PMID 8584017 Closed in the default model.

58. MAR00401, EC 6.2.1.3
   AMP + gamma-linolenoyl-CoA + PPi <-> ATP + CoA + gamma-linolenate  (cytosol)
   Genes: ACSL4 or ACSBG1 or ACSL3 or ACSBG2 or SLC27A2 or ACSL1 or ACSL6 or ACSL5 or MEIKIN
   Evidence: PMID 8584017

59. MAR00405, EC 6.2.1.3
   AMP + dihomo-gamma-linolenoyl-CoA + PPi <-> ATP + CoA + dihomo-gamma-linolenate  (cytosol)
   Genes: ACSL4 or ACSBG1 or ACSL3 or ACSBG2 or SLC27A2 or ACSL1 or ACSL6 or ACSL5 or MEIKIN

60. MAR00409, EC 6.2.1.3
   AMP + arachidonyl-CoA + PPi <-> arachidonate + ATP + CoA  (cytosol)
   Genes: ACSL4 or ACSBG1 or ACSL3 or ACSBG2 or SLC27A2 or ACSL1 or ACSL6 or ACSL5 or MEIKIN
   Evidence: PMID 8584017, 12525535, 11889465

61. MAR00413, EC 6.2.1.3
   (7Z,10Z,13Z,16Z)-docosatetraenoyl-CoA + AMP + PPi <-> adrenic acid + ATP + CoA  (cytosol)
   Genes: ACSL4 or ACSBG1 or ACSL3 or ACSBG2 or SLC27A2 or ACSL1 or ACSL6 or ACSL5 or MEIKIN

62. MAR00417, EC 6.2.1.3
   (9Z,12Z,15Z,18Z)-TTA + ATP + CoA -> (9Z,12Z,15Z,18Z)-tetracosatetraenoyl-CoA + AMP + PPi  (cytosol)
   Genes: ACSL4 or ACSBG1 or ACSL3 or ACSBG2 or SLC27A2 or ACSL1 or ACSL6 or ACSL5 or MEIKIN Closed in the default model.

63. MAR00421, EC 6.2.1.3
   (6Z,9Z,12Z,15Z,18Z)-TPA + ATP + CoA <-> (6Z,9Z,12Z,15Z,18Z)-tetracosapentaenoyl-CoA + AMP + PPi  (cytosol)
   Genes: ACSL4 or ACSBG1 or ACSL3 or ACSBG2 or SLC27A2 or ACSL1 or ACSL6 or ACSL5 or MEIKIN
   Evidence: PMID 10479480, 9784915, 10479480, 9784915

64. MAR00425, EC 6.2.1.3
   (4Z,7Z,10Z,13Z,16Z)-DPA + ATP + CoA -> (4Z,7Z,10Z,13Z,16Z)-docosapentaenoyl-CoA + AMP + PPi  (cytosol)
   Genes: ACSL4 or ACSBG1 or ACSL3 or ACSBG2 or SLC27A2 or ACSL1 or ACSL6 or ACSL5 or MEIKIN Closed in the default model.

65. MAR00429, EC 6.2.1.3
   (11Z,14Z)-eicosadienoic acid + ATP + CoA -> (11Z,14Z)-eicosadienoyl-CoA + AMP + PPi  (cytosol)
   Genes: ACSL4 or ACSBG1 or ACSL3 or ACSBG2 or SLC27A2 or ACSL1 or ACSL6 or ACSL5 or MEIKIN Closed in the default model.

66. MAR00433, EC 6.2.1.3
   (13Z,16Z)-docosadienoic acid + ATP + CoA <-> (13Z,16Z)-docosadienoyl-CoA + AMP + PPi  (cytosol)
   Genes: ACSL4 or ACSBG1 or ACSL3 or ACSBG2 or SLC27A2 or ACSL1 or ACSL6 or ACSL5 or MEIKIN

67. MAR00437, EC 6.2.1.3
   10,13,16-docosatrienoyl-CoA + AMP + PPi <-> 10,13,16-docosatriynoic acid + ATP + CoA  (cytosol)
   Genes: ACSL4 or ACSBG1 or ACSL3 or ACSBG2 or SLC27A2 or ACSL1 or ACSL6 or ACSL5 or MEIKIN

Genes: ACSM3, ACSM2B, ACSM1, ACSM5, ACSM2A, ACSM4, ACSL4, ACSBG1, ACSL3, ACSBG2, SLC27A2, ACSL1, ACSL6, ACSL5, MEIKIN, ACOT2, ACOT4

Subsystem: Fatty acid activation (cytosolic)